One subsystem of 4B03 (sirno/niche_expansion_data), a genome-scale metabolic model of an organism or community that the file does not name: 3 reactions and 5 genes.
The model file names no subsystems; reactions are grouped by the subsystem or pathway that their identifiers have in BiGG, VMH, KEGG or MetaCyc, so a group may be only a fragment of its pathway.

- Crotonoyl-CoA + H+ + NADH -> Butanoyl-CoA + NAD+ in the cytosol. Acyl-CoA dehydrogenase (butanoyl-CoA) (EC 1.3.99.2), encoded by SEED_fig_6666666_336698_peg_2589.
- H+ + Trans-Hex-2-enoyl-CoA + NADH -> Hexanoyl-CoA (n-C6:0CoA) + NAD+ in the cytosol. Acyl-CoA dehydrogenase (hexanoyl-CoA) (EC 1.3.1.44), encoded by SEED_fig_6666666_336698_peg_23 or SEED_fig_6666666_336698_peg_2589.
- ATP + CoA + Tetradecanoate (n-C14:0) -> AMP + Diphosphate + Tetradecanoyl-CoA (n-C14:0CoA) in the cytosol. Fatty acid  CoA ligase  tetradecanoate, encoded by SEED_fig_6666666_336698_peg_1215 or SEED_fig_6666666_336698_peg_1724 or SEED_fig_6666666_336698_peg_3445.

Subsystem: Fatty Acid Degradation